One subsystem of AGORA2 Staphylococcus aureus subsp aureus CIG1612, a genome-scale metabolic model of Staphylococcus aureus subsp aureus CIG1612, version 2.01: 24 reactions and 22 genes.

reaction | equation | compartment | EC | gene rule | PMID
4-amino-4-deoxychorismate synthase | chorismate + L-glutamine → 4-amino-4-deoxychorismate + L-glutamate | cytosol | 2.6.1.85 | 931448.3.1295_21.peg or 931448.3.1296_22.peg | -
4-aminobenzoate synthase | 4-amino-4-deoxychorismate → 4-Aminobenzoate + H+ + Pyruvate | cytosol | 4.1.3.38 | 931448.3.1297.peg | -
dihydropteroate synthase | 2-Amino-4-hydroxy-6-hydroxymethyl-7,8-dihydropteridine + 4-Aminobenzoate → Dihydropteroate + H2O | cytosol | 2.5.1.15 | DH51_RS09345 | -
dihydrofolate synthase | ATP + Dihydropteroate + L-glutamate → ADP + 7,8-Dihydrofolate + H+ + phosphate | cytosol | 6.3.2.12 | 931448.3.2266_11_19.peg | -
dihydrofolate reductase | 7,8-Dihydrofolate + NADP+ ⇌ Folate + NADPH | cytosol | 1.5.1.3 | DH51_RS18405 or DH51_RS18325 or DH51_RS14025 | -
Dihydrofolate Reductase | 7,8-Dihydrofolate + H+ + NADPH ⇌ NADP+ + 5,6,7,8-Tetrahydrofolate | cytosol | 1.5.1.3 | 931448.3.1970_12.peg or 931448.3.2769_12.peg or 931448.3.2787_12.peg | -
TetrahydrofolateL-glutamate gamma-ligase (ADP-forming) | ATP + L-glutamate + 5,6,7,8-Tetrahydrofolate → ADP + H+ + phosphate + Tetrahydrofolyl-[Glu](2) | cytosol | 6.3.2.17 | 931448.3.2266_11_19.peg | -
Formate-Tetrahydrofolate Ligase | ATP + Formate + 5,6,7,8-Tetrahydrofolate → 10-Formyltetrahydrofolate + ADP + phosphate | cytosol | 6.3.2.17 | DH51_RS15910 | -
Folylpolyglutamate Synthetase (10Fthf) | 10-Formyltetrahydrofolate + ATP + 4 L-glutamate → 10-formyltetrahydrofolate-[Glu](5) + ADP + 3 H2O + H+ + phosphate | cytosol | 6.3.2.17 | DH51_RS15525 and DH51_RS15525 | -
Methenyltetrahydrofolate Cyclohydrolase | H2O + 5,10-Methenyltetrahydrofolate ⇌ 10-Formyltetrahydrofolate + H+ | cytosol | 3.5.4.9 | DH51_RS15910 or (DH51_RS11960 and DH51_RS11960) | -
dihydropteroate synthase | 2-Amino-4-hydroxy-6-hydroxymethyl-7,8-dihydropteridine diphosphate + 4-Aminobenzoate → Dihydropteroate + Diphosphate | cytosol | 2.5.1.15 | 931448.3.1087.peg | -
alkaline phosphatase (Dihydroneopterin) | 7,8-dihydroneopterin 3-triphosphate(4-) + 3 H2O → Dihydroneopterin + 2 H+ + 3 phosphate | cytosol | 3.1.3.1 | DH51_RS06170 | -
dihydroneopterin aldolase | Dihydroneopterin → 2-Amino-4-hydroxy-6-hydroxymethyl-7,8-dihydropteridine + glycolaldehyde | cytosol | 4.1.2.25 | 931448.3.1088_7.peg | -
2-amino-4-hydroxy-6-hydroxymethyldihydropteridine diphosphokinase | 2-Amino-4-hydroxy-6-hydroxymethyl-7,8-dihydropteridine + ATP → 2-Amino-4-hydroxy-6-hydroxymethyl-7,8-dihydropteridine diphosphate + AMP + H+ | cytosol | 2.7.6.3 | 931448.3.1089.peg | -
Meso-diaminopimelate D-dehydrogenase | meso-2,6-Diaminoheptanedioate + H2O + NADP+ ⇌ H+ + L-2-Amino-6-oxopimelate + NADPH + Ammonium | cytosol | 1.4.1.16 | 931448.3.1940.peg | -
Dihydroneopterin triphosphate pyrophosphatase | 7,8-dihydroneopterin 3-triphosphate(4-) + H2O → Dihydroneopterin monophosphate + H+ + Diphosphate | cytosol | 3.6.1.- | - | -
Dihydroneopterin monophosphate dephosphorylase | Dihydroneopterin monophosphate + H2O → Dihydroneopterin + phosphate | cytosol | 3.6.1.- | - | -
5-Formethyltetrahydrofolate Cyclo-Ligase | 5-formyltetrahydrofolate(2-) + ATP → ADP + 5,10-Methenyltetrahydrofolate + phosphate | cytosol | 6.3.3.2 | DH51_RS14995 | -
Methylenetetrahydrofolate Dehydrogenase (NADP) | 5,10-Methylenetetrahydrofolate + NADP+ ⇌ 5,10-Methenyltetrahydrofolate + NADPH | cytosol | 1.5.1.5 | DH51_RS11960 and DH51_RS11960 | -
methylenetetrahydrofolate reductase NADPH2 | 5-Methyltetrahydrofolate + NADP+ ⇌ 2 H+ + 5,10-Methylenetetrahydrofolate + NADPH | cytosol | 1.5.1.20 | DH51_RS08430 | -
GTP 7, 8-8, 9-Dihydrolase | GTP + H2O → Formamidopyrimidine nucleoside triphosphate | cytosol | 3.5.4.16 | DH51_RS09685 | -
Formamidopyrimidine Nucleoside Triphosphate 7, 8-8, 9-Dihydrolase | Formamidopyrimidine nucleoside triphosphate + H2O → 2,5-Diaminopyrimidine nucleoside triphosphate + Formate + H+ | cytosol | 3.5.4.16 | DH51_RS09685 | -
GTP 7, 8-8, 9-Dihydrolase | 2,5-Diaminopyrimidine nucleoside triphosphate → 2,5-Diamino-6-(5-triphosphoryl-3,4-trihydroxy-2-oxopentyl)- amino-4-oxopyrimidine | cytosol | 3.5.4.16 | DH51_RS09685 | -
2-Amino-4-Hydroxy-6- (Erythro-1, 2, 3-Trihydroxypropyl) Dihydropteridine Triphosphate 7, 8-8, 9-Dihydrolase | 7,8-dihydroneopterin 3-triphosphate(4-) + H2O → 2,5-Diamino-6-(5-triphosphoryl-3,4-trihydroxy-2-oxopentyl)- amino-4-oxopyrimidine | cytosol | 3.5.4.16 | DH51_RS09685 | -

Subsystem: Folate metabolism